Treponema_bryantii_NK4A124_[TrebryNK4A124_FD] (thh32/MiMiC2): glycolysis V (Pyrococcus)
Organism: Treponema bryantii NK4A124
3 reactions and 3 genes.

reaction | equation | compartment | EC | gene rule | PMID
2-phospho-D-glycerate hydro-lyase (phosphoenolpyruvate-forming) | 2-Phospho-D-glycerate <-> H2O + Phosphoenolpyruvate | cytosol | 4.2.1.11 | scaffold00012_70350_69061 | -
2-Phospho-D-glycerate 2,3-phosphomutase | 2-Phospho-D-glycerate <-> 3-Phosphoglycerate | cytosol | 5.4.2.12 | scaffold00012_67780_67037 or scaffold00017_17117_18718 | -
3-Phospho-D-erythronate hydro-lyase | 3-Phospho-D-erythronate <-> H2O + Phosphoenol-4-deoxy-3-tetrulosonate | cytosol | 4.2.1.11 | scaffold00012_70350_69061 | -

Genes: scaffold00012_70350_69061, scaffold00012_67780_67037, scaffold00017_17117_18718